A KEGG organism pathway
Organism: Deinococcus ficus (Prokaryotes > Bacteria > Deinococcota > Deinococcus)
Projected from a reference pathway through KEGG orthologs, so not all of it need apply to this organism.

[Reaction sequence 1]
Step 1: Pyruvate => (S)-2-Acetolactate. (S)-2-Acetolactate + CO2 <=> 2 Pyruvate (R00226, EC 2.2.1.6). Catalysed by acetolactate synthase I/II/III large subunit: DFI_08385; acetolactate synthase I/III small subunit: DFI_08390.
Step 2: (S)-2-Acetolactate <=> 3-Hydroxy-3-methyl-2-oxobutanoic acid (R05071, EC 1.1.1.86). Catalysed by ketol-acid reductoisomerase: DFI_08395.
Step 3: 3-Hydroxy-3-methyl-2-oxobutanoic acid => (R)-2,3-Dihydroxy-3-methylbutanoate. (R)-2,3-Dihydroxy-3-methylbutanoate + NADP+ <=> 3-Hydroxy-3-methyl-2-oxobutanoic acid + NADPH + H+ (R04440, EC 1.1.1.86). Catalysed by ketol-acid reductoisomerase: DFI_08395.
* Alternative to steps 2-3: (S)-2-Acetolactate => (R)-2,3-Dihydroxy-3-methylbutanoate. (R)-2,3-Dihydroxy-3-methylbutanoate + NADP+ <=> (S)-2-Acetolactate + NADPH + H+ (R04439, EC 1.1.1.86). Catalysed by ketol-acid reductoisomerase: DFI_08395.
Step 4: (R)-2,3-Dihydroxy-3-methylbutanoate => 3-Methyl-2-oxobutanoic acid. (R)-2,3-Dihydroxy-3-methylbutanoate <=> 3-Methyl-2-oxobutanoic acid + H2O (R04441, EC 4.2.1.9). Catalysed by dihydroxy-acid dehydratase: DFI_07450.
Step 5: 3-Methyl-2-oxobutanoic acid <=> L-Valine. L-Valine + 2-Oxoglutarate <=> 3-Methyl-2-oxobutanoic acid + L-Glutamate (R01214, EC 2.6.1.42). Catalysed by branched-chain amino acid aminotransferase: DFI_07960.
Step 6: New starting compound: 2-Oxobutanoate => (S)-2-Aceto-2-hydroxybutanoate. Pyruvate + 2-Oxobutanoate <=> (S)-2-Aceto-2-hydroxybutanoate + CO2 (R08648, EC 2.2.1.6). Catalysed by acetolactate synthase I/II/III large subunit: DFI_08385; acetolactate synthase I/III small subunit: DFI_08390.
Step 7: (S)-2-Aceto-2-hydroxybutanoate <=> (R)-3-Hydroxy-3-methyl-2-oxopentanoate (R05069, EC 1.1.1.86). Catalysed by ketol-acid reductoisomerase: DFI_08395.
Step 8: (R)-3-Hydroxy-3-methyl-2-oxopentanoate => (R)-2,3-Dihydroxy-3-methylpentanoate. (R)-2,3-Dihydroxy-3-methylpentanoate + NADP+ <=> (R)-3-Hydroxy-3-methyl-2-oxopentanoate + NADPH + H+ (R05068, EC 1.1.1.86). Catalysed by ketol-acid reductoisomerase: DFI_08395.
Step 9: (R)-2,3-Dihydroxy-3-methylpentanoate => (S)-3-Methyl-2-oxopentanoic acid. (R)-2,3-Dihydroxy-3-methylpentanoate <=> (S)-3-Methyl-2-oxopentanoic acid + H2O (R05070, EC 4.2.1.9). Catalysed by dihydroxy-acid dehydratase: DFI_07450.
Step 10: (S)-3-Methyl-2-oxopentanoic acid <=> L-Isoleucine. L-Isoleucine + 2-Oxoglutarate <=> (S)-3-Methyl-2-oxopentanoic acid + L-Glutamate (R02199, EC 2.6.1.42). Catalysed by branched-chain amino acid aminotransferase: DFI_07960.

[Reaction sequence 2]
Step 1: 5-Phospho-alpha-D-ribose 1-diphosphate => 1-(5-Phospho-D-ribosyl)-ATP. 1-(5-Phospho-D-ribosyl)-ATP + Diphosphate <=> ATP + 5-Phospho-alpha-D-ribose 1-diphosphate (R01071, EC 2.4.2.17). Catalysed by ATP phosphoribosyltransferase: DFI_10825; ATP phosphoribosyltransferase regulatory subunit: DFI_10820.
Step 2: 1-(5-Phospho-D-ribosyl)-ATP => Phosphoribosyl-AMP. 1-(5-Phospho-D-ribosyl)-ATP + H2O <=> Phosphoribosyl-AMP + Diphosphate (R04035, EC 3.6.1.31). Catalysed by phosphoribosyl-AMP cyclohydrolase / phosphoribosyl-ATP pyrophosphohydrolase: DFI_09720.
Step 3: Phosphoribosyl-AMP => 5-(5-Phospho-D-ribosylaminoformimino)-1-(5-phosphoribosyl)-imidazole-4-carboxamide. Phosphoribosyl-AMP + H2O <=> 5-(5-Phospho-D-ribosylaminoformimino)-1-(5-phosphoribosyl)-imidazole-4-carboxamide (R04037, EC 3.5.4.19). Catalysed by phosphoribosyl-AMP cyclohydrolase / phosphoribosyl-ATP pyrophosphohydrolase: DFI_09720.
Step 4: 5-(5-Phospho-D-ribosylaminoformimino)-1-(5-phosphoribosyl)-imidazole-4-carboxamide <=> N-(5'-Phospho-D-1'-ribulosylformimino)-5-amino-1-(5''-phospho-D-ribosyl)-4-imidazolecarboxamide (R04640, EC 5.3.1.16). Catalysed by phosphoribosylformimino-5-aminoimidazole carboxamide ribotide isomerase: DFI_01155.
Step 5: N-(5'-Phospho-D-1'-ribulosylformimino)-5-amino-1-(5''-phospho-D-ribosyl)-4-imidazolecarboxamide => D-erythro-1-(Imidazol-4-yl)glycerol 3-phosphate. N-(5'-Phospho-D-1'-ribulosylformimino)-5-amino-1-(5''-phospho-D-ribosyl)-4-imidazolecarboxamide + L-Glutamine <=> D-erythro-1-(Imidazol-4-yl)glycerol 3-phosphate + 1-(5'-Phosphoribosyl)-5-amino-4-imidazolecarboxamide + L-Glutamate (R04558, EC 4.3.2.10). Catalysed by imidazole glycerol-phosphate synthase subunit HisF: DFI_09725; imidazole glycerol-phosphate synthase subunit HisH: DFI_07965.
Step 6: D-erythro-1-(Imidazol-4-yl)glycerol 3-phosphate => 3-(Imidazol-4-yl)-2-oxopropyl phosphate. D-erythro-1-(Imidazol-4-yl)glycerol 3-phosphate <=> 3-(Imidazol-4-yl)-2-oxopropyl phosphate + H2O (R03457, EC 4.2.1.19). Catalysed by imidazoleglycerol-phosphate dehydratase: DFI_07970.
Step 7: 3-(Imidazol-4-yl)-2-oxopropyl phosphate => L-Histidinol phosphate. L-Histidinol phosphate + 2-Oxoglutarate <=> 3-(Imidazol-4-yl)-2-oxopropyl phosphate + L-Glutamate (R03243, EC 2.6.1.9). Catalysed by histidinol-phosphate aminotransferase: DFI_02050, DFI_11230, DFI_17735.
Step 8: L-Histidinol phosphate => L-Histidinol. L-Histidinol phosphate + H2O <=> L-Histidinol + Orthophosphate (R03013, EC 3.1.3.15). Catalysed by histidinol-phosphatase (PHP family): DFI_06405.
Step 9: L-Histidinol => L-Histidinal. L-Histidinol + NAD+ <=> L-Histidinal + NADH + H+ (R03012, EC 1.1.1.23). Catalysed by histidinol dehydrogenase: DFI_02095.
Step 10: L-Histidinal => L-Histidine. L-Histidinal + H2O + NAD+ <=> L-Histidine + NADH + H+ (R01163, EC 1.1.1.23). Catalysed by histidinol dehydrogenase: DFI_02095.

[Reaction sequence 3]
Step 1: Chorismate => Anthranilate. Chorismate + Ammonia <=> Anthranilate + Pyruvate + H2O (R00985, EC 4.1.3.27). Catalysed by anthranilate synthase component I: DFI_09155; anthranilate synthase component II: DFI_08990. Alternatively: Chorismate + L-Glutamine <=> Anthranilate + Pyruvate + L-Glutamate (R00986, EC 4.1.3.27). Catalysed by anthranilate synthase component I: DFI_09155; anthranilate synthase component II: DFI_08990.
Step 2: Anthranilate => N-(5-Phospho-D-ribosyl)anthranilate. N-(5-Phospho-D-ribosyl)anthranilate + Diphosphate <=> Anthranilate + 5-Phospho-alpha-D-ribose 1-diphosphate (R01073, EC 2.4.2.18). Catalysed by anthranilate phosphoribosyltransferase: DFI_08985.
Step 3: N-(5-Phospho-D-ribosyl)anthranilate <=> 1-(2-Carboxyphenylamino)-1-deoxy-D-ribulose 5-phosphate (R03509, EC 5.3.1.24). Catalysed by phosphoribosylanthranilate isomerase: DFI_13600.
Step 4: 1-(2-Carboxyphenylamino)-1-deoxy-D-ribulose 5-phosphate => Indoleglycerol phosphate. 1-(2-Carboxyphenylamino)-1-deoxy-D-ribulose 5-phosphate <=> Indoleglycerol phosphate + CO2 + H2O (R03508, EC 4.1.1.48). Catalysed by indole-3-glycerol phosphate synthase: DFI_06045.
Step 5: Indoleglycerol phosphate => L-Tryptophan. L-Serine + Indoleglycerol phosphate <=> L-Tryptophan + D-Glyceraldehyde 3-phosphate + H2O (R02722, EC 4.2.1.20). Catalysed by tryptophan synthase alpha chain: DFI_06735; tryptophan synthase beta chain: DFI_06730.

[Reaction sequence 4]
Step 1: Glycerone phosphate <=> D-Glyceraldehyde 3-phosphate. D-Glyceraldehyde 3-phosphate <=> Glycerone phosphate (R01015, EC 5.3.1.1). Catalysed by triosephosphate isomerase (TIM): DFI_06960.
Step 2: D-Glyceraldehyde 3-phosphate <=> 3-Phospho-D-glyceroyl phosphate. D-Glyceraldehyde 3-phosphate + Orthophosphate + NAD+ <=> 3-Phospho-D-glyceroyl phosphate + NADH + H+ (R01061, EC 1.2.1.12). Catalysed by glyceraldehyde 3-phosphate dehydrogenase (phosphorylating): DFI_06945.
Step 3: 3-Phospho-D-glyceroyl phosphate <=> 3-Phospho-D-glycerate. ATP + 3-Phospho-D-glycerate <=> ADP + 3-Phospho-D-glyceroyl phosphate (R01512, EC 2.7.2.3). Catalysed by phosphoglycerate kinase: DFI_06950.
Step 4: 3-Phospho-D-glycerate <=> 2-Phospho-D-glycerate. 2-Phospho-D-glycerate <=> 3-Phospho-D-glycerate (R01518, EC 5.4.2.12). Catalysed by 2,3-bisphosphoglycerate-independent phosphoglycerate mutase: DFI_01355.
Step 5: 2-Phospho-D-glycerate <=> Phosphoenolpyruvate. 2-Phospho-D-glycerate <=> Phosphoenolpyruvate + H2O (R00658, EC 4.2.1.11). Catalysed by enolase 1/2/3: DFI_00015.
Step 6: Phosphoenolpyruvate => Pyruvate. ATP + Pyruvate <=> ADP + Phosphoenolpyruvate (R00200, EC 2.7.1.40). Catalysed by pyruvate kinase: DFI_00020.

[Reaction sequence 5]
Step 1: L-Aspartate => 4-Phospho-L-aspartate. ATP + L-Aspartate <=> ADP + 4-Phospho-L-aspartate (R00480, EC 2.7.2.4). Catalysed by aspartate kinase: DFI_06940.
Step 2: 4-Phospho-L-aspartate => L-Aspartate 4-semialdehyde. L-Aspartate 4-semialdehyde + Orthophosphate + NADP+ <=> 4-Phospho-L-aspartate + NADPH + H+ (R02291, EC 1.2.1.11). Catalysed by aspartate-semialdehyde dehydrogenase: DFI_09420.
Step 3: L-Aspartate 4-semialdehyde => L-Homoserine. L-Homoserine + NAD+ <=> L-Aspartate 4-semialdehyde + NADH + H+ (R01773, EC 1.1.1.3). Catalysed by homoserine dehydrogenase: DFI_03925. Alternatively: L-Homoserine + NADP+ <=> L-Aspartate 4-semialdehyde + NADPH + H+ (R01775, EC 1.1.1.3). Catalysed by homoserine dehydrogenase: DFI_03925.
Step 4: L-Homoserine => O-Phospho-L-homoserine. ATP + L-Homoserine <=> ADP + O-Phospho-L-homoserine (R01771, EC 2.7.1.39). Catalysed by homoserine kinase: DFI_12235.
Step 5: O-Phospho-L-homoserine => L-Threonine. O-Phospho-L-homoserine + H2O <=> L-Threonine + Orthophosphate (R01466, EC 4.2.3.1). Catalysed by threonine synthase: DFI_12230.

[Reaction sequence 6]
Step 1: L-2-Aminoadipate => LysW-gamma-L-alpha-aminoadipate. L-2-Aminoadipate + alpha-Aminoadipate carrier protein LysW + ATP <=> LysW-gamma-L-alpha-aminoadipate + ADP + Orthophosphate (R09775, EC 6.3.2.43). Catalysed by [lysine-biosynthesis-protein LysW]---L-2-aminoadipate ligase: DFI_07055.
Step 2: LysW-gamma-L-alpha-aminoadipate => LysW-gamma-L-alpha-aminoadipyl 6-phosphate. LysW-gamma-L-alpha-aminoadipate + ATP <=> LysW-gamma-L-alpha-aminoadipyl 6-phosphate + ADP (R09776, EC 2.7.2.17). Catalysed by [amino group carrier protein]-L-2-aminoadipate/L-glutamate 6-kinase: DFI_07545.
Step 3: LysW-gamma-L-alpha-aminoadipyl 6-phosphate => LysW-gamma-L-alpha-aminoadipate 6-semialdehyde. LysW-gamma-L-alpha-aminoadipyl 6-phosphate + NADPH + H+ <=> LysW-gamma-L-alpha-aminoadipate 6-semialdehyde + NADP+ + Orthophosphate (R09777, EC 1.2.1.103). Catalysed by [amino group carrier protein]-6-phospho-L-2-aminoadipate/5-phospho-L-glutamate reductase: DFI_07605.
Step 4: LysW-gamma-L-alpha-aminoadipate 6-semialdehyde => LysW-gamma-L-lysine. LysW-gamma-L-alpha-aminoadipate 6-semialdehyde + L-Glutamate <=> LysW-gamma-L-lysine + 2-Oxoglutarate (R09778, EC 2.6.1.118). Catalysed by [amino-group carrier protein]-gamma-(L-lysyl/L-ornithyl)-L-glutamate aminotransferase: DFI_08425.
Step 5: LysW-gamma-L-lysine => L-Lysine. LysW-gamma-L-lysine + H2O <=> L-Lysine + alpha-Aminoadipate carrier protein LysW (R09779, EC 3.5.1.130). Catalysed by [amino group carrier protein]-lysine/ornithine hydrolase: DFI_03165.

[Reaction sequence 7]
Step 1: 2-Oxoglutarate + Acetyl-CoA => (R)-2-Hydroxybutane-1,2,4-tricarboxylate. Acetyl-CoA + H2O + 2-Oxoglutarate <=> (R)-2-Hydroxybutane-1,2,4-tricarboxylate + CoA (R00271, EC 2.3.3.14). Catalysed by homocitrate synthase: DFI_09345.
Step 2: (R)-2-Hydroxybutane-1,2,4-tricarboxylate => (Z)-But-1-ene-1,2,4-tricarboxylate. (R)-2-Hydroxybutane-1,2,4-tricarboxylate <=> (Z)-But-1-ene-1,2,4-tricarboxylate + H2O (R03444, EC 4.2.1.114). Catalysed by methanogen homoaconitase large subunit: DFI_07080; methanogen homoaconitase small subunit: DFI_07070.
Step 3: (Z)-But-1-ene-1,2,4-tricarboxylate => Homoisocitrate. Homoisocitrate <=> (Z)-But-1-ene-1,2,4-tricarboxylate + H2O (R04371, EC 4.2.1.114). Catalysed by methanogen homoaconitase large subunit: DFI_07080; methanogen homoaconitase small subunit: DFI_07070.
* Alternative to steps 2-3: (R)-2-Hydroxybutane-1,2,4-tricarboxylate <=> Homoisocitrate (R09720, EC 4.2.1.114). Catalysed by methanogen homoaconitase large subunit: DFI_07080; methanogen homoaconitase small subunit: DFI_07070.
Step 4: Homoisocitrate => 2-Oxoadipate. Homoisocitrate + NAD+ <=> 2-Oxoadipate + CO2 + NADH + H+ (R01934, EC 1.1.1.87). Catalysed by homoisocitrate dehydrogenase: DFI_05685.

[Reaction sequence 8]
Step 1: D-Fructose 6-phosphate + D-Glyceraldehyde 3-phosphate <=> D-Erythrose 4-phosphate + D-Xylulose 5-phosphate (R01067, EC 2.2.1.1). Catalysed by transketolase: DFI_13545.
Step 2: D-Erythrose 4-phosphate + D-Fructose 6-phosphate <=> Sedoheptulose 7-phosphate + D-Glyceraldehyde 3-phosphate. Sedoheptulose 7-phosphate + D-Glyceraldehyde 3-phosphate <=> D-Erythrose 4-phosphate + D-Fructose 6-phosphate (R08575, EC 2.2.1.2). Catalysed by transaldolase: DFI_06790.
Step 3: Sedoheptulose 7-phosphate + D-Glyceraldehyde 3-phosphate <=> D-Ribose 5-phosphate + D-Xylulose 5-phosphate (R01641, EC 2.2.1.1). Catalysed by transketolase: DFI_13545.
Step 4: D-Xylulose 5-phosphate <=> D-Ribulose 5-phosphate. D-Ribulose 5-phosphate <=> D-Xylulose 5-phosphate (R01529, EC 5.1.3.1). Catalysed by ribulose-phosphate 3-epimerase: DFI_09505.
Step 5: D-Ribulose 5-phosphate <=> D-Ribose 5-phosphate. D-Ribose 5-phosphate <=> D-Ribulose 5-phosphate (R01056, EC 5.3.1.6). Catalysed by ribose 5-phosphate isomerase A: DFI_06630.

[Reaction sequence 9]
Step 1: Oxaloacetate + Acetyl-CoA => Citrate. Citrate + CoA <=> Acetyl-CoA + H2O + Oxaloacetate (R00351, EC 2.3.3.1, 2.3.3.3, 2.3.3.5). Catalysed by citrate synthase: DFI_03025, DFI_11400; citrate (Re)-synthase: DFI_11390.
Step 2: Citrate => Isocitrate. Citrate <=> cis-Aconitate + H2O (R01325, EC 4.2.1.3). Catalysed by aconitate hydratase: DFI_04820. Then: Isocitrate <=> cis-Aconitate + H2O (R01900, EC 4.2.1.3). Catalysed by aconitate hydratase: DFI_04820. Alternatively: Citrate <=> Isocitrate (R01324, EC 4.2.1.3). Catalysed by aconitate hydratase: DFI_04820.
Step 3: Isocitrate => 2-Oxoglutarate. Isocitrate + NADP+ <=> Oxalosuccinate + NADPH + H+ (R01899, EC 1.1.1.42). Catalysed by isocitrate dehydrogenase: DFI_07095. Then: Oxalosuccinate <=> 2-Oxoglutarate + CO2 (R00268, EC 1.1.1.42). Catalysed by isocitrate dehydrogenase: DFI_07095. Alternatively: Isocitrate + NADP+ <=> 2-Oxoglutarate + CO2 + NADPH + H+ (R00267, EC 1.1.1.42). Catalysed by isocitrate dehydrogenase: DFI_07095.

[Reaction sequence 10]
Step 1: L-Glutamate => L-Glutamyl 5-phosphate. ATP + L-Glutamate <=> ADP + L-Glutamyl 5-phosphate (R00239, EC 2.7.2.11). Catalysed by glutamate 5-kinase: DFI_05425.
Step 2: L-Glutamyl 5-phosphate => L-Glutamate 5-semialdehyde. L-Glutamate 5-semialdehyde + Orthophosphate + NADP+ <=> L-Glutamyl 5-phosphate + NADPH + H+ (R03313, EC 1.2.1.41). Catalysed by glutamate-5-semialdehyde dehydrogenase: DFI_08150.
Step 3: L-Glutamate 5-semialdehyde => (S)-1-Pyrroline-5-carboxylate. L-Glutamate 5-semialdehyde <=> (S)-1-Pyrroline-5-carboxylate + H2O (R03314). Non-enzymatic.
Step 4: (S)-1-Pyrroline-5-carboxylate => L-Proline. L-Proline + NADP+ <=> (S)-1-Pyrroline-5-carboxylate + NADPH + H+ (R01251, EC 1.5.1.2). Catalysed by pyrroline-5-carboxylate reductase: DFI_07945.

[Reaction sequence 11]
Step 1: Carbamoyl phosphate + L-Ornithine => L-Citrulline. Carbamoyl phosphate + L-Ornithine <=> Orthophosphate + L-Citrulline (R01398, EC 2.1.3.3). Catalysed by ornithine carbamoyltransferase: DFI_06420.
Step 2: L-Citrulline + L-Aspartate => N-(L-Arginino)succinate. ATP + L-Citrulline + L-Aspartate <=> AMP + Diphosphate + N-(L-Arginino)succinate (R01954, EC 6.3.4.5). Catalysed by argininosuccinate synthase: DFI_13470.
Step 3: N-(L-Arginino)succinate => L-Arginine + Fumarate. N-(L-Arginino)succinate <=> Fumarate + L-Arginine (R01086, EC 4.3.2.1). Catalysed by argininosuccinate lyase: DFI_13450, DFI_15310.

[Reaction sequence 12 (genes listed for only part of it)]
Step 1: L-Aspartate => 4-Phospho-L-aspartate. Reaction R00480 (DFI_06940), as in step 1 of reaction sequence 5.
Step 2: 4-Phospho-L-aspartate => L-Aspartate 4-semialdehyde. Reaction R02291 (DFI_09420), as in step 2 of reaction sequence 5.
Step 3: L-Aspartate 4-semialdehyde => L-Homoserine. Reaction R01773 (DFI_03925), as in step 3 of reaction sequence 5. Alternatively: Reaction R01775 (DFI_03925), as in step 3 of reaction sequence 5.
Step 4: L-Homoserine => O-Succinyl-L-homoserine. Succinyl-CoA + L-Homoserine <=> CoA + O-Succinyl-L-homoserine (R01777, EC 2.3.1.46). Catalysed by homoserine O-acetyltransferase/O-succinyltransferase: DFI_04645, DFI_17380.
Step 5: O-Succinyl-L-homoserine => L-Cystathionine. Reaction R03260. No gene is listed for this step.
Step 6: From the product of step 3: L-Homoserine => O-Phospho-L-homoserine. Reaction R01771 (DFI_12235), as in step 4 of reaction sequence 5.
Step 7: O-Phospho-L-homoserine => L-Cystathionine. Reaction R13363. No gene is listed for this step.
Step 8: L-Cystathionine => L-Homocysteine. L-Cystathionine + H2O <=> L-Homocysteine + Ammonia + Pyruvate (R01286, EC 4.4.1.13). Catalysed by cysteine-S-conjugate beta-lyase: DFI_10830.
Step 9: L-Homocysteine => L-Methionine. 5-Methyltetrahydrofolate + L-Homocysteine <=> Tetrahydrofolate + L-Methionine (R00946, EC 2.1.1.13). Catalysed by 5-methyltetrahydrofolate--homocysteine methyltransferase: DFI_07780.

[Reaction sequence 13 (genes listed for only part of it)]
Step 1: Phosphoenolpyruvate + D-Erythrose 4-phosphate => 2-Dehydro-3-deoxy-D-arabino-heptonate 7-phosphate. Phosphoenolpyruvate + D-Erythrose 4-phosphate + H2O <=> 2-Dehydro-3-deoxy-D-arabino-heptonate 7-phosphate + Orthophosphate (R01826, EC 2.5.1.54). Catalysed by 3-deoxy-7-phosphoheptulonate synthase / chorismate mutase: DFI_04065.
Step 2: 2-Dehydro-3-deoxy-D-arabino-heptonate 7-phosphate => 3-Dehydroquinate. 2-Dehydro-3-deoxy-D-arabino-heptonate 7-phosphate <=> 3-Dehydroquinate + Orthophosphate (R03083, EC 4.2.3.4). Catalysed by 3-dehydroquinate synthase: DFI_09955.
Step 3: 3-Dehydroquinate => 3-Dehydroshikimate. 3-Dehydroquinate <=> 3-Dehydroshikimate + H2O (R03084, EC 4.2.1.10). Catalysed by 3-dehydroquinate dehydratase II: DFI_09960.
Step 4: 3-Dehydroshikimate => Shikimate. Reaction R02413. No gene is listed for this step.
Step 5: Shikimate => Shikimate 3-phosphate. ATP + Shikimate <=> ADP + Shikimate 3-phosphate (R02412, EC 2.7.1.71). Catalysed by shikimate kinase: DFI_09950.
Step 6: Shikimate 3-phosphate => 5-O-(1-Carboxyvinyl)-3-phosphoshikimate. Phosphoenolpyruvate + Shikimate 3-phosphate <=> Orthophosphate + 5-O-(1-Carboxyvinyl)-3-phosphoshikimate (R03460, EC 2.5.1.19). Catalysed by 3-phosphoshikimate 1-carboxyvinyltransferase: DFI_04510.
Step 7: 5-O-(1-Carboxyvinyl)-3-phosphoshikimate => Chorismate. 5-O-(1-Carboxyvinyl)-3-phosphoshikimate <=> Chorismate + Orthophosphate (R01714, EC 4.2.3.5). Catalysed by chorismate synthase: DFI_09945.

[Reaction sequence 14 (genes listed for only part of it)]
Step 1: L-Glutamate => N-Acetyl-L-glutamate. Acetyl-CoA + L-Glutamate <=> CoA + N-Acetyl-L-glutamate (R00259, EC 2.3.1.1). Catalysed by amino-acid N-acetyltransferase: DFI_13440; glutamate N-acetyltransferase / amino-acid N-acetyltransferase: DFI_07240.
Step 2: N-Acetyl-L-glutamate => N-Acetyl-L-glutamate 5-phosphate. ATP + N-Acetyl-L-glutamate <=> ADP + N-Acetyl-L-glutamate 5-phosphate (R02649, EC 2.7.2.8). Catalysed by acetylglutamate kinase: DFI_12060.
Step 3: N-Acetyl-L-glutamate 5-phosphate => N-Acetyl-L-glutamate 5-semialdehyde. N-Acetyl-L-glutamate 5-semialdehyde + Orthophosphate + NADP+ <=> N-Acetyl-L-glutamate 5-phosphate + NADPH + H+ (R03443, EC 1.2.1.38). Catalysed by N-acetyl-gamma-glutamyl-phosphate reductase: DFI_06435.
Step 4: N-Acetyl-L-glutamate 5-semialdehyde => N-Acetylornithine. Reaction R02283. No gene is listed for this step.
Step 5: N-Acetylornithine + Carbamoyl phosphate => N-Acetyl-L-citrulline. Reaction R07245. No gene is listed for this step.
Step 6: N-Acetyl-L-citrulline => L-Citrulline. N-Acetyl-L-citrulline + H2O <=> Acetate + L-Citrulline (R09107, EC 3.5.1.16). Catalysed by acetylornithine deacetylase: DFI_16090.
Step 7: L-Citrulline + L-Aspartate => N-(L-Arginino)succinate. Reaction R01954 (DFI_13470), as in step 2 of reaction sequence 11.
Step 8: N-(L-Arginino)succinate => L-Arginine + Fumarate. Reaction R01086 (DFI_13450, DFI_15310), as in step 3 of reaction sequence 11.

[Reaction sequence 15 (genes listed for only part of it)]
Step 1: L-Glutamate => N-Acetyl-L-glutamate. Reaction R00259 (DFI_13440, DFI_07240), as in step 1 of reaction sequence 14.
Step 2: N-Acetyl-L-glutamate => N-Acetyl-L-glutamate 5-phosphate. Reaction R02649 (DFI_12060), as in step 2 of reaction sequence 14.
Step 3: N-Acetyl-L-glutamate 5-phosphate => N-Acetyl-L-glutamate 5-semialdehyde. Reaction R03443 (DFI_06435), as in step 3 of reaction sequence 14.
Step 4: N-Acetyl-L-glutamate 5-semialdehyde => N-Acetylornithine. Reaction R02283. No gene is listed for this step.
Step 5: N-Acetylornithine => L-Ornithine. N-Acetylornithine + H2O <=> Acetate + L-Ornithine (R00669, EC 3.5.1.16). Catalysed by acetylornithine deacetylase: DFI_16090. Alternatively: N-Acetylornithine + L-Glutamate <=> L-Ornithine + N-Acetyl-L-glutamate (R02282, EC 2.3.1.35). Catalysed by glutamate N-acetyltransferase / amino-acid N-acetyltransferase: DFI_07240.

[Reaction sequence 16 (genes listed for only part of it)]
Step 1: L-Aspartate => 4-Phospho-L-aspartate. Reaction R00480 (DFI_06940), as in step 1 of reaction sequence 5.
Step 2: 4-Phospho-L-aspartate => L-Aspartate 4-semialdehyde. Reaction R02291 (DFI_09420), as in step 2 of reaction sequence 5.
Step 3: L-Aspartate 4-semialdehyde => (2S,4S)-4-Hydroxy-2,3,4,5-tetrahydrodipicolinate. L-Aspartate 4-semialdehyde + Pyruvate <=> (2S,4S)-4-Hydroxy-2,3,4,5-tetrahydrodipicolinate + H2O (R10147, EC 4.3.3.7). Catalysed by 4-hydroxy-tetrahydrodipicolinate synthase: DFI_16030, DFI_16260.
Step 4: (2S,4S)-4-Hydroxy-2,3,4,5-tetrahydrodipicolinate => 2,3,4,5-Tetrahydrodipicolinate. Reaction R04198 or R04199. No gene is listed for this step.
Step 5: 2,3,4,5-Tetrahydrodipicolinate => N-Succinyl-2-L-amino-6-oxoheptanedioate. Reaction R04365. No gene is listed for this step.
Step 6: N-Succinyl-2-L-amino-6-oxoheptanedioate => N-Succinyl-LL-2,6-diaminoheptanedioate. N-Succinyl-LL-2,6-diaminoheptanedioate + 2-Oxoglutarate <=> N-Succinyl-2-L-amino-6-oxoheptanedioate + L-Glutamate (R04475, EC 2.6.1.17). Catalysed by N-succinyldiaminopimelate aminotransferase: DFI_13485.
Step 7: N-Succinyl-LL-2,6-diaminoheptanedioate => LL-2,6-Diaminoheptanedioate. Reaction R02734. No gene is listed for this step.
Step 8: LL-2,6-Diaminoheptanedioate => meso-2,6-Diaminoheptanedioate. Reaction R02735. No gene is listed for this step.
Step 9: meso-2,6-Diaminoheptanedioate => L-Lysine. meso-2,6-Diaminoheptanedioate <=> L-Lysine + CO2 (R00451, EC 4.1.1.20). Catalysed by diaminopimelate decarboxylase: DFI_04265.

[Reaction sequence 17 (genes listed for only part of it)]
Step 1: L-Glutamate => LysW-L-glutamate. Reaction R10929. No gene is listed for this step.
Step 2: LysW-L-glutamate => LysW-L-glutamyl 5-phosphate. LysW-L-glutamate + ATP <=> LysW-L-glutamyl 5-phosphate + ADP (R10930, EC 2.7.2.19). Catalysed by [amino group carrier protein]-L-2-aminoadipate/L-glutamate 6-kinase: DFI_07545.
Step 3: LysW-L-glutamyl 5-phosphate => LysW-L-glutamate 5-semialdehyde. LysW-L-glutamyl 5-phosphate + NADPH + H+ <=> LysW-L-glutamate 5-semialdehyde + NADP+ + Orthophosphate (R10931, EC 1.2.1.106). Catalysed by [amino group carrier protein]-6-phospho-L-2-aminoadipate/5-phospho-L-glutamate reductase: DFI_07605.
Step 4: LysW-L-glutamate 5-semialdehyde => LysW-L-ornithine. LysW-L-glutamate 5-semialdehyde + L-Glutamate <=> LysW-L-ornithine + 2-Oxoglutarate (R10932, EC 2.6.1.-). Catalysed by [amino-group carrier protein]-gamma-(L-lysyl/L-ornithyl)-L-glutamate aminotransferase: DFI_08425.
Step 5: LysW-L-ornithine => L-Ornithine. LysW-L-ornithine + H2O <=> L-Ornithine + alpha-Aminoadipate carrier protein LysW (R10933, EC 3.5.1.132). Catalysed by [amino group carrier protein]-lysine/ornithine hydrolase: DFI_03165.

[Reaction sequence 18 (genes listed for only part of it)]
Step 1: Pyruvate => (R)-2-Methylmalate. Reaction R07399. No gene is listed for this step.
Step 2: (R)-2-Methylmalate => 2-Methylmaleate. (R)-2-Methylmalate <=> 2-Methylmaleate + H2O (R03896, EC 4.2.1.35). Catalysed by 3-isopropylmalate/(R)-2-methylmalate dehydratase large subunit: DFI_08790; 3-isopropylmalate/(R)-2-methylmalate dehydratase small subunit: DFI_08780.
Step 3: 2-Methylmaleate => D-erythro-3-Methylmalate. 2-Methylmaleate + H2O <=> D-erythro-3-Methylmalate (R03898, EC 4.2.1.35). Catalysed by 3-isopropylmalate/(R)-2-methylmalate dehydratase large subunit: DFI_08790; 3-isopropylmalate/(R)-2-methylmalate dehydratase small subunit: DFI_08780.
Step 4: D-erythro-3-Methylmalate => 2-Oxobutanoate. 2-Oxobutanoate + CO2 + NADH + H+ <=> D-erythro-3-Methylmalate + NAD+ (R00994, EC 1.1.1.85). Catalysed by 3-isopropylmalate dehydrogenase: DFI_08775.

[Reaction sequence 19 (genes listed for only part of it)]
Step 1: L-Methionine => S-Adenosyl-L-methionine. Orthophosphate + Diphosphate + S-Adenosyl-L-methionine <=> ATP + L-Methionine + H2O (R00177, EC 2.5.1.6). Catalysed by S-adenosylmethionine synthetase: DFI_05020.
Step 2: S-Adenosyl-L-methionine => S-Adenosyl-L-homocysteine. Reaction R10404. No gene is listed for this step.
Step 3: S-Adenosyl-L-homocysteine => S-Ribosyl-L-homocysteine. S-Adenosyl-L-homocysteine + H2O <=> S-Ribosyl-L-homocysteine + Adenine (R00194, EC 3.2.2.9). Catalysed by adenosylhomocysteine nucleosidase: DFI_10835.
Step 4: S-Ribosyl-L-homocysteine => L-Homocysteine. S-Ribosyl-L-homocysteine <=> (S)-4,5-Dihydroxypentane-2,3-dione + L-Homocysteine (R01291, EC 4.4.1.21). Catalysed by S-ribosylhomocysteine lyase: DFI_12210.
Step 5: L-Homocysteine => L-Cystathionine. Reaction R10305. No gene is listed for this step.
Step 6: L-Cystathionine => L-Cysteine. Reaction R01001. No gene is listed for this step.

[Reaction sequence 20 (genes listed for only part of it)]
Step 1: D-Ribulose 5-phosphate + Formaldehyde <=> D-arabino-Hex-3-ulose 6-phosphate. Reaction R05338. No gene is listed for this step.
Step 2: D-arabino-Hex-3-ulose 6-phosphate <=> D-Fructose 6-phosphate. Reaction R05339. No gene is listed for this step.
Step 3: D-Fructose 6-phosphate <=> D-Fructose 1,6-bisphosphate. ATP + D-Fructose 6-phosphate <=> ADP + D-Fructose 1,6-bisphosphate (R00756, EC 2.7.1.11). Catalysed by 6-phosphofructokinase 1: DFI_08305.
Step 4: D-Fructose 1,6-bisphosphate <=> D-Glyceraldehyde 3-phosphate. D-Fructose 1,6-bisphosphate <=> Glycerone phosphate + D-Glyceraldehyde 3-phosphate (R01068, EC 4.1.2.13). Catalysed by fructose-bisphosphate aldolase, class II: DFI_02275.

[Further reactions]
* L-Threonine => 2-Oxobutanoate. L-Threonine <=> 2-Oxobutanoate + Ammonia (R00996, EC 4.3.1.19). Catalysed by threonine dehydratase: DFI_10125.
* L-Arginine => L-Ornithine + Urea. L-Arginine + H2O <=> L-Ornithine + Urea (R00551, EC 3.5.3.1). Catalysed by arginase: DFI_01700.
* 3-Phospho-D-glycerate <=> 3-Phosphonooxypyruvate. 3-Phospho-D-glycerate + NAD+ <=> 3-Phosphonooxypyruvate + NADH + H+ (R01513, EC 1.1.1.95). Catalysed by D-3-phosphoglycerate dehydrogenase / 2-oxoglutarate reductase: DFI_07155.
* Chorismate <=> Prephenate (R01715, EC 5.4.99.5). Catalysed by 3-deoxy-7-phosphoheptulonate synthase / chorismate mutase: DFI_04065.
* Prephenate => Phenylpyruvate. Prephenate <=> Phenylpyruvate + H2O + CO2 (R01373, EC 4.2.1.51). Catalysed by prephenate dehydratase: DFI_07750.
* Phenylpyruvate => L-Phenylalanine. L-Phenylalanine + 2-Oxoglutarate <=> Phenylpyruvate + L-Glutamate (R00694, EC 2.6.1.1, 2.6.1.9). Catalysed by aspartate aminotransferase: DFI_08260; histidinol-phosphate aminotransferase: DFI_02050, DFI_11230, DFI_17735.
* Prephenate => 3-(4-Hydroxyphenyl)pyruvate. Prephenate + NAD+ <=> 3-(4-Hydroxyphenyl)pyruvate + CO2 + NADH + H+ (R01728, EC 1.3.1.12). Catalysed by prephenate dehydrogenase: DFI_06665.
* 3-(4-Hydroxyphenyl)pyruvate => L-Tyrosine. L-Tyrosine + 2-Oxoglutarate <=> 3-(4-Hydroxyphenyl)pyruvate + L-Glutamate (R00734, EC 2.6.1.1, 2.6.1.9). Catalysed by aspartate aminotransferase: DFI_08260; histidinol-phosphate aminotransferase: DFI_02050, DFI_11230, DFI_17735.
* L-Arogenate => L-Phenylalanine. L-Arogenate <=> L-Phenylalanine + H2O + CO2 (R00691, EC 4.2.1.51). Catalysed by prephenate dehydratase: DFI_07750.
* L-Serine => O-Acetyl-L-serine. L-Serine + Acetyl-CoA <=> O-Acetyl-L-serine + CoA (R00586, EC 2.3.1.30). Catalysed by serine O-acetyltransferase: DFI_05170.
* D-Ribose 5-phosphate => 5-Phospho-alpha-D-ribose 1-diphosphate. ATP + D-Ribose 5-phosphate <=> AMP + 5-Phospho-alpha-D-ribose 1-diphosphate (R01049, EC 2.7.6.1). Catalysed by ribose-phosphate pyrophosphokinase: DFI_04060.
* 3-Methyl-2-oxobutanoic acid => alpha-Isopropylmalate. alpha-Isopropylmalate + CoA <=> Acetyl-CoA + 3-Methyl-2-oxobutanoic acid + H2O (R01213, EC 2.3.3.13). Catalysed by 2-isopropylmalate synthase: DFI_08405.
* alpha-Isopropylmalate => (2R,3S)-3-Isopropylmalate. (2R,3S)-3-Isopropylmalate <=> alpha-Isopropylmalate (R10170, EC 4.2.1.33). Catalysed by 3-isopropylmalate/(R)-2-methylmalate dehydratase large subunit: DFI_08790; 3-isopropylmalate/(R)-2-methylmalate dehydratase small subunit: DFI_08780.
* (2R,3S)-3-Isopropylmalate => 4-Methyl-2-oxopentanoate. (2R,3S)-3-Isopropylmalate + NAD+ <=> 4-Methyl-2-oxopentanoate + CO2 + NADH + H+ (R10052, EC 1.1.1.85). Catalysed by 3-isopropylmalate dehydrogenase: DFI_08775.
* L-Aspartate <=> Oxaloacetate. L-Aspartate + 2-Oxoglutarate <=> Oxaloacetate + L-Glutamate (R00355, EC 2.6.1.1). Catalysed by aspartate aminotransferase: DFI_08260.
* L-Aspartate => L-Asparagine. ATP + L-Aspartate + L-Glutamine + H2O <=> AMP + Diphosphate + L-Asparagine + L-Glutamate (R00578, EC 6.3.5.4). Catalysed by asparagine synthase (glutamine-hydrolysing): DFI_18085.
* L-Glutamate => L-Glutamine. ATP + L-Glutamate + Ammonia <=> ADP + Orthophosphate + L-Glutamine (R00253, EC 6.3.1.2). Catalysed by glutamine synthetase: DFI_09985, DFI_09990.
* L-Glutamine => L-Glutamate. 2 L-Glutamate + NADP+ <=> L-Glutamine + 2-Oxoglutarate + NADPH + H+ (R00114, EC 1.4.1.13). Catalysed by glutamate synthase (NADPH) large chain: DFI_02490; glutamate synthase (NADPH) small chain: gltD (DFI_02495).
* L-Threonine <=> Glycine. L-Threonine <=> Glycine + Acetaldehyde (R00751, EC 4.1.2.48). Catalysed by threonine aldolase: DFI_05735.
* Glycine <=> L-Serine. 5,10-Methylenetetrahydrofolate + Glycine + H2O <=> Tetrahydrofolate + L-Serine (R00945, EC 2.1.2.1). Catalysed by glycine hydroxymethyltransferase: glyA (DFI_12110).
* L-Serine => Pyruvate. L-Serine <=> Pyruvate + Ammonia (R00220, EC 4.3.1.17, 4.3.1.19). Catalysed by L-serine dehydratase: DFI_08920, DFI_09520; threonine dehydratase: DFI_10125.
* (S)-1-Pyrroline-5-carboxylate => L-Proline. L-Proline + NAD+ <=> (S)-1-Pyrroline-5-carboxylate + NADH + H+ (R01248, EC 1.5.1.2). Catalysed by pyrroline-5-carboxylate reductase: DFI_07945.
* O-Acetyl-L-serine => S-Sulfo-L-cysteine. O-Acetyl-L-serine + Thiosulfate <=> S-Sulfo-L-cysteine + Acetate (R03132, EC 2.5.1.144). Catalysed by S-sulfo-L-cysteine synthase (O-acetyl-L-serine-dependent): DFI_05165.
* L-Histidinol => L-Histidine. L-Histidinol + 2 NAD+ + H2O <=> L-Histidine + 2 NADH + 2 H+ (R01158, EC 1.1.1.23). Catalysed by histidinol dehydrogenase: DFI_02095.
* L-Leucine <=> 4-Methyl-2-oxopentanoate. L-Leucine + 2-Oxoglutarate <=> 4-Methyl-2-oxopentanoate + L-Glutamate (R01090, EC 2.6.1.42). Catalysed by branched-chain amino acid aminotransferase: DFI_07960.

Name of this pathway: Biosynthesis of amino acids - Deinococcus ficus
KEGG pathway dfc01230
Class: Pathway map

[Modules complete in this genome]
* Valine/isoleucine biosynthesis, pyruvate => valine / 2-oxobutanoate => isoleucine (M00019)
* Tryptophan biosynthesis, chorismate => tryptophan (M00023)
* Histidine biosynthesis, PRPP => histidine (M00026)
* Lysine biosynthesis, mediated by LysW, 2-aminoadipate => lysine (M00031)
* Citrate cycle, first carbon oxidation, oxaloacetate => 2-oxoglutarate (M00010)
* Glycolysis, core module involving three-carbon compounds (M00002)
* PRPP biosynthesis, ribose-5P => PRPP (M00005)
* Lysine biosynthesis, 2-oxoglutarate => 2-oxoadipate (M00433)
* Pentose phosphate pathway, non-oxidative phase, fructose-6P => ribose-5P (M00007)
* Proline biosynthesis, glutamate => proline (M00015)
* Threonine biosynthesis, aspartate => homoserine => threonine (M00018)
* Isoleucine biosynthesis, threonine => 2-oxobutanoate => isoleucine (M00570)
* Leucine biosynthesis, 2-oxoisovalerate => 2-oxoisocaproate (M00432)
* Arginine biosynthesis, ornithine => arginine (M00844)
